Cardiolipin Biosynthesis CL(a-13:0/a-17:0/a-21:0/i-21:0) (SMP0044376, PW045280)

Organism: Homo sapiens
Category: Disease

Summary:
Cardiolipin (CL) is an important component of the inner mitochondrial membrane where it constitutes about 20% of the total lipid composition. It is essential for the optimal function of numerous enzymes that are involved in mitochondrial energy metabolism. (Wikipedia) Cardiolipin biosynthesis occurs mainly in the mitochondria, but there also exists an alternative synthesis route for CDP-diacylglycerol that takes place in the endoplasmic reticulum. This second route may supplement this pathway. All membrane-localized enzymes are coloured dark green in the image. First, dihydroxyacetone phosphate (or glycerone phosphate) from glycolysis is used by the cytosolic enzyme glycerol-3-phosphate dehydrogenase [NAD(+)] to synthesize sn-glycerol 3-phosphate. Second, the mitochondrial outer membrane enzyme glycerol-3-phosphate acyltransferase esterifies an acyl-group to the sn-1 position of sn-glycerol 3-phosphate to form 1-acyl-sn-glycerol 3-phosphate (lysophosphatidic acid or LPA). Third, the enzyme 1-acyl-sn-glycerol-3-phosphate acyltransferase converts LPA into phosphatidic acid (PA or 1,2-diacyl-sn-glycerol 3-phosphate) by esterifying an acyl-group to the sn-2 position of the glycerol backbone. PA is then transferred to the inner mitochondrial membrane to continue cardiolipin synthesis. Fourth, magnesium-dependent phosphatidate cytidylyltransferase catalyzes the conversion of PA into CDP-diacylglycerol. Fifth, CDP-diacylglycerol--glycerol-3-phosphate 3-phosphatidyltransferase synthesizes phosphatidylglycerophosphate (PGP). Sixth, phosphatidylglycerophosphatase and protein-tyrosine phosphatase dephosphorylates PGP to form phosphatidylglycerol (PG). Last, cardiolipin synthase catalyzes the synthesis of cardiolipin by transferring a phosphatidyl group from a second CDP-diacylglycerol to PG. It requires a divalent metal cation cofactor. Newly synthesized cardiolipins undergo remodeling, a process carried out by the enzyme tafazzin. A mutated tafazzin gene disrupts this post-synthetic remodeling and causes Barth syndrome (BTHS), an X-linked human disease (PMID: 16973164). BTHS patients seem to lack acyl specificity and consequently, many potential cardiolipin species can exist (PMID: 16226238).

Steps:
1. NADH + Dihydroxyacetone phosphate + Hydrogen Ion => NAD + Glycerol 3-phosphate; catalyst: Glycerol-3-phosphate dehydrogenase [NAD(+)], cytoplasmic (GPD1)
2. Anteisotridecanoyl-CoA + Glycerol 3-phosphate => Coenzyme A + LPA(a-13:0/0:0); catalyst: Glycerol-3-phosphate acyltransferase 1, mitochondrial (GPAM)
3. Anteisoheptadecanoyl-CoA + LPA(a-13:0/0:0) => Coenzyme A + PA(a-13:0/a-17:0); catalyst: 1-acyl-sn-glycerol-3-phosphate acyltransferase epsilon (AGPAT5)
4. Cytidine triphosphate + PA(a-13:0/a-17:0) => CDP-DG(a-13:0/a-17:0) + Pyrophosphate; catalyst: Phosphatidate cytidylyltransferase 2 (CDS2); EC 2.7.7.41
5. CDP-DG(a-13:0/a-17:0) + Glycerol 3-phosphate => Cytidine monophosphate + PGP(a-13:0/a-17:0); catalyst: CDP-diacylglycerol--glycerol-3-phosphate 3-phosphatidyltransferase, mitochondrial (PGS1); EC 2.7.8.5
6. Water + PGP(a-13:0/a-17:0) => PG(a-13:0/a-17:0) + Phosphate; catalyst: Phosphatidylglycerophosphatase and protein-tyrosine phosphatase 1 (PTPMT1)
7. PG(a-13:0/a-17:0) + CDP-DG(a-21:0/i-21:0) => Cytidine monophosphate + CL(a-13:0/a-17:0/a-21:0/i-21:0); catalyst: Cardiolipin synthase (CRLS1)

Linked pathways:
Glycolysis via Dihydroxyacetone phosphate

Proteins:
Phosphatidate cytidylyltransferase 2 (CDS2, O95674); Cardiolipin synthase (CRLS1, Q9UJA2); CDP-diacylglycerol--glycerol-3-phosphate 3-phosphatidyltransferase, mitochondrial (PGS1, Q32NB8); Glycerol-3-phosphate acyltransferase 1, mitochondrial (GPAM, Q9HCL2); Glycerol-3-phosphate dehydrogenase [NAD(+)], cytoplasmic (GPD1, P21695); Phosphatidylglycerophosphatase and protein-tyrosine phosphatase 1 (PTPMT1, Q8WUK0); 1-acyl-sn-glycerol-3-phosphate acyltransferase epsilon (AGPAT5, Q9NUQ2)

Metabolites:
Anteisoheptadecanoyl-CoA; Anteisotridecanoyl-CoA; CDP-DG(a-13:0/a-17:0); CDP-DG(a-21:0/i-21:0); CL(a-13:0/a-17:0/a-21:0/i-21:0); Coenzyme A; Cytidine monophosphate; Cytidine triphosphate; Dihydroxyacetone phosphate; Glycerol 3-phosphate; Hydrogen Ion; LPA(a-13:0/0:0); NAD; NADH; PA(a-13:0/a-17:0); PG(a-13:0/a-17:0); PGP(a-13:0/a-17:0); Phosphate; Pyrophosphate; Water

References:
PMID 16678169, PMID 21173190, PMID 22409430, PMID 18238778, PMID 16460752, PMID 24549054, PMID 7772607, PMID 14702039, PMID 17974005